Achromobacter xylosoxidans GCA_001276035.1 (cristalzucsd/Achromobacter_xylosoxidans): Folate Metabolism
Organism: Achromobacter xylosoxidans
8 reactions and 18 genes.
The model file names no subsystems; reactions are grouped by the subsystem or pathway that their identifiers have in BiGG, VMH, KEGG or MetaCyc, so a group may be only a fragment of its pathway.

- NAD+ + H2O + Glycolaldehyde → 2 H+ + Glycolate + NADH in the cytoplasm. Glycolaldehyde dehydrogenase (EC 1.2.1.21), encoded by G_KOQ51888__46__1 or G_KOQ45039__46__1 or G_KOQ45039__46__1 or G_KOQ45039__46__1 or G_KOQ46699__46__1 or G_KOQ51528__46__1 or G_KOQ53320__46__1 or G_KOQ38189__46__1.
- 10-Formyltetrahydrofolate + H2O → H+ + 5,6,7,8-Tetrahydrofolate + Formate in the cytoplasm. Formyltetrahydrofolate deformylase (EC 3.5.1.10), encoded by G_KOQ37550__46__1.
- NAD+ + 5,6,7,8-Tetrahydrofolate + Glycine → Ammonium + 5,10-Methylenetetrahydrofolate + NADH + CO2 in the cytoplasm. Glycine Cleavage System (EC 1.4.4.2, 1.8.1.4, 2.1.2.10), encoded by (G_KOQ41122__46__1 and G_KOQ49271__46__1 and G_KOQ37564__46__1 and G_KOQ38154__46__1 and G_KOQ53685__46__1) or (G_KOQ47751__46__1 and G_KOQ41596__46__1 and G_KOQ41595__46__1).
- 2 H+ + 5,10-Methylenetetrahydrofolate + NADH → 5-Methyltetrahydrofolate + NAD+ in the cytoplasm. 5,10-methylenetetrahydrofolate reductase (NADH) (EC 1.5.1.20), encoded by G_KOQ53152__46__1.
- NADP+ + 5,10-Methylenetetrahydrofolate ⇌ 5,10-Methenyltetrahydrofolate + NADPH in the cytoplasm. Methylenetetrahydrofolate dehydrogenase (NADP) (EC 1.5.1.5), encoded by G_KOQ45101__46__1.
- H2O + 5,10-Methenyltetrahydrofolate → H+ + 5-Formyltetrahydrofolate in the cytoplasm. Tetrahydrofolate aminomethyltransferase (EC 2.1.2.10), encoded by G_KOQ47751__46__1.
- H+ + 5-Formyltetrahydrofolate → H2O + 5,10-Methenyltetrahydrofolate in the cytoplasm. Aminomethyltransferase (EC 2.1.2.10), encoded by G_KOQ47751__46__1 or G_KOQ42064__46__1.
- H2O + 5,10-Methenyltetrahydrofolate ⇌ 10-Formyltetrahydrofolate + H+ in the cytoplasm. Methenyltetrahydrofolate cyclohydrolase (EC 3.5.4.9, 1.5.1.15), encoded by G_KOQ45101__46__1.